A KEGG organism pathway
Organism: Mesorhizobium sp. J8 (Prokaryotes > Bacteria > Alphaproteobacteria > Mesorhizobium)
Derived from the reference map by orthology, which does not show that the pathway is active here.

[Interactions and regulation (reference wiring, genes placed by orthology)]
nitrogenase/MJ8_15830 [iscS]/MJ8_36850 [iscS] activates MJ8_33190 [TST].
nitrogenase/MJ8_15830 [iscS]/MJ8_36850 [iscS] activates MJ8_57690 [tusA].
nitrogenase/MJ8_15830 [iscS]/MJ8_36850 [iscS] activates MJ8_08400 [moeB].

[Genes]
MJ8_51560: tRNA-specific 2-thiouridylase MnmA [K00566; EC 2.8.1.13]
MJ8_33190: 3-mercaptopyruvate sulfurtransferase [K01011; EC 2.8.1.1, 2.8.1.2]
MJ8_22830: molybdopterin synthase catalytic subunit [K03635; EC 2.8.1.12]
MJ8_34500: cyclic pyranopterin monophosphate synthase [K03637; EC 4.6.1.17]
MJ8_18880: molybdenum cofactor biosynthesis protein B [K03638; EC 2.7.7.75]
MJ8_34150: GTP 3',8-cyclase [K03639; EC 4.1.99.22]
MJ8_57690: tRNA 2-thiouridine synthesizing protein A [K04085; EC 2.8.1.-]
nitrogenase (MJ8_13610): NifS [K04487; EC 2.8.1.7]
MJ8_15830: IscS subfamily cysteine desulfurase [K04487; EC 2.8.1.7]
MJ8_36850: cysteine desulfurase IscS [K04487; EC 2.8.1.7]
MJ8_08400: putative adenylyltransferase\/sulfurtransferase MoeZ [K21029; EC 2.7.7.80]

Name of this pathway: Sulfur relay system - Mesorhizobium sp. J8
KEGG pathway mesj04122
Class: Genetic Information Processing > Folding, sorting and degradation
